A KEGG organism pathway
Organism: Burkholderia multivorans ATCC BAA-247 (Prokaryotes > Bacteria > Betaproteobacteria > Burkholderia)
Projected from a reference pathway through KEGG orthologs, so not all of it need apply to this organism.

[Reaction sequence 1]
1. beta-D-Glucose 6-phosphate => D-Glucono-1,5-lactone 6-phosphate. beta-D-Glucose 6-phosphate + NADP+ <=> D-Glucono-1,5-lactone 6-phosphate + NADPH + H+ (R02736, EC 1.1.1.363, 1.1.1.49). Catalysed by glucose-6-phosphate 1-dehydrogenase: zwf (NP80_1055), zwf (NP80_5192). Alternatively: beta-D-Glucose 6-phosphate + NAD+ <=> D-Glucono-1,5-lactone 6-phosphate + NADH + H+ (R10907, EC 1.1.1.363). Catalysed by glucose-6-phosphate 1-dehydrogenase: zwf.
2. D-Glucono-1,5-lactone 6-phosphate => 6-Phospho-D-gluconate. D-Glucono-1,5-lactone 6-phosphate + H2O <=> 6-Phospho-D-gluconate (R02035, EC 3.1.1.31). Catalysed by 6-phosphogluconolactonase: NP80_1054; 6-phosphogluconolactonase: NP80_2301, NP80_2443, NP80_4009.
3. 6-Phospho-D-gluconate => D-Ribulose 5-phosphate. 6-Phospho-D-gluconate + NADP+ <=> D-Ribulose 5-phosphate + CO2 + NADPH + H+ (R01528, EC 1.1.1.44). Catalysed by 6-phosphogluconate dehydrogenase: gnd (NP80_3899). Alternatively: 6-Phospho-D-gluconate + NAD+ <=> D-Ribulose 5-phosphate + CO2 + NADH + H+ (R10221, EC 1.1.1.343). Catalysed by 6-phosphogluconate dehydrogenase: gnd.
4. D-Ribulose 5-phosphate <=> D-Xylulose 5-phosphate (R01529, EC 5.1.3.1). Catalysed by ribulose-phosphate 3-epimerase: rpe (NP80_568).
5. From the product of step 3: D-Ribulose 5-phosphate <=> D-Ribose 5-phosphate. D-Ribose 5-phosphate <=> D-Ribulose 5-phosphate (R01056, EC 5.3.1.6). Catalysed by ribose 5-phosphate isomerase A: rpiA (NP80_1651).
6. D-Ribose 5-phosphate + D-Xylulose 5-phosphate <=> Sedoheptulose 7-phosphate + D-Glyceraldehyde 3-phosphate. Sedoheptulose 7-phosphate + D-Glyceraldehyde 3-phosphate <=> D-Ribose 5-phosphate + D-Xylulose 5-phosphate (R01641, EC 2.2.1.1). Catalysed by transketolase: NP80_3727, NP80_3728, tkt (NP80_673).
7. Sedoheptulose 7-phosphate + D-Glyceraldehyde 3-phosphate <=> D-Erythrose 4-phosphate + D-Fructose 6-phosphate (R08575, EC 2.2.1.2). Catalysed by transaldolase: tal (NP80_2456).
8. D-Erythrose 4-phosphate + D-Xylulose 5-phosphate <=> D-Fructose 6-phosphate + D-Glyceraldehyde 3-phosphate. D-Fructose 6-phosphate + D-Glyceraldehyde 3-phosphate <=> D-Erythrose 4-phosphate + D-Xylulose 5-phosphate (R01067, EC 2.2.1.1). Catalysed by transketolase: NP80_3727, NP80_3728, tkt.
9. D-Fructose 6-phosphate <=> alpha-D-Glucose 6-phosphate. alpha-D-Glucose 6-phosphate <=> D-Fructose 6-phosphate (R13199, EC 5.3.1.9). Catalysed by glucose-6-phosphate isomerase: NP80_1977.
10. alpha-D-Glucose 6-phosphate <=> beta-D-Glucose 6-phosphate (R02739, EC 5.3.1.9). Catalysed by glucose-6-phosphate isomerase: NP80_1977.

[Reaction sequence 2]
1. beta-D-Glucose 6-phosphate => D-Glucono-1,5-lactone 6-phosphate. Reaction R02736 (zwf), as in step 1 of reaction sequence 1.
2. D-Glucono-1,5-lactone 6-phosphate => 6-Phospho-D-gluconate. Reaction R02035 (NP80_1054, NP80_2301, NP80_2443, NP80_4009), as in step 2 of reaction sequence 1.
3. 6-Phospho-D-gluconate => 2-Dehydro-3-deoxy-6-phospho-D-gluconate. 6-Phospho-D-gluconate <=> 2-Dehydro-3-deoxy-6-phospho-D-gluconate + H2O (R02036, EC 4.2.1.12). Catalysed by phosphogluconate dehydratase: edd (NP80_693).
4. 2-Dehydro-3-deoxy-6-phospho-D-gluconate <=> D-Glyceraldehyde 3-phosphate + Pyruvate (R05605, EC 4.1.2.14). Catalysed by 2-dehydro-3-deoxyphosphogluconate aldolase / (4S)-4-hydroxy-2-oxoglutarate aldolase: eda (NP80_694).

[Further reactions]
* D-Fructose 1,6-bisphosphate <=> D-Glyceraldehyde 3-phosphate. D-Fructose 1,6-bisphosphate <=> Glycerone phosphate + D-Glyceraldehyde 3-phosphate (R01068, EC 4.1.2.13). Catalysed by fructose-bisphosphate aldolase, class II: fba (NP80_2766).
* D-Ribose 5-phosphate <=> 5-Phospho-alpha-D-ribose 1-diphosphate. ATP + D-Ribose 5-phosphate <=> AMP + 5-Phospho-alpha-D-ribose 1-diphosphate (R01049, EC 2.7.6.1). Catalysed by ribose-phosphate pyrophosphokinase: prs (NP80_2919).
* 2-Dehydro-3-deoxy-D-gluconate => 2-Dehydro-3-deoxy-6-phospho-D-gluconate. ATP + 2-Dehydro-3-deoxy-D-gluconate <=> ADP + 2-Dehydro-3-deoxy-6-phospho-D-gluconate (R01541, EC 2.7.1.45). Catalysed by 2-dehydro-3-deoxygluconokinase: NP80_1808, NP80_1845.
* D-Glyceraldehyde 3-phosphate => 3-Phospho-D-glycerate. D-Glyceraldehyde 3-phosphate + NADP+ + H2O <=> 3-Phospho-D-glycerate + NADPH + H+ (R01058, EC 1.2.1.9). Catalysed by glyceraldehyde-3-phosphate dehydrogenase (NADP+): NP80_3557.
* D-Fructose 1,6-bisphosphate => D-Fructose 6-phosphate. D-Fructose 1,6-bisphosphate + H2O <=> D-Fructose 6-phosphate + Orthophosphate (R00762, EC 3.1.3.11). Catalysed by fructose-1,6-bisphosphatase I: NP80_1111.
* alpha-D-Glucose 6-phosphate <=> beta-D-Fructose 6-phosphate (R02740, EC 5.3.1.9). Catalysed by glucose-6-phosphate isomerase: NP80_1977.
* D-Gluconic acid => 6-Phospho-D-gluconate. ATP + D-Gluconic acid <=> ADP + 6-Phospho-D-gluconate (R01737, EC 2.7.1.12). Catalysed by gluconokinase: NP80_696.
* D-Gluconic acid <=> 2-Keto-D-gluconic acid. D-Gluconic acid + NADP+ <=> 2-Keto-D-gluconic acid + NADPH + H+ (R01739, EC 1.1.1.215). Catalysed by glyoxylate/hydroxypyruvate/2-ketogluconate reductase: ghrB (NP80_1806), NP80_1206.
* D-Gluconic acid => 2-Keto-D-gluconic acid. D-Gluconic acid + FAD <=> 2-Keto-D-gluconic acid + FADH2 (R01741, EC 1.1.99.3). Catalysed by gluconate 2-dehydrogenase alpha chain: NP80_4251; gluconate 2-dehydrogenase gamma chain: NP80_4250.
* D-Glucose => D-Glucono-1,5-lactone. D-Glucose + Quinone <=> D-Glucono-1,5-lactone + Hydroquinone (R00305, EC 1.1.5.9). Catalysed by glucose dehydrogenase: NP80_4516.
* D-Glucono-1,5-lactone => D-Gluconic acid. D-Glucono-1,5-lactone + H2O <=> D-Gluconic acid (R01519, EC 3.1.1.17). Catalysed by gluconolactonase: NP80_4828.
* D-Ribose <=> D-Ribose 5-phosphate. ATP + D-Ribose <=> ADP + D-Ribose 5-phosphate (R01051, EC 2.7.1.15). Catalysed by ribokinase: rbsK (NP80_1705).
* alpha-D-Ribose 1-phosphate <=> D-Ribose 5-phosphate (R01057, EC 5.4.2.2). Catalysed by phosphomannomutase / phosphoglucomutase: NP80_900.
* beta-D-Glucose <=> D-Glucono-1,5-lactone. beta-D-Glucose + NAD+ <=> D-Glucono-1,5-lactone + NADH + H+ (R01520, EC 1.1.1.47). Catalysed by glucose 1-dehydrogenase: NP80_2531.
* beta-D-Glucose <=> D-Glucono-1,5-lactone. beta-D-Glucose + NADP+ <=> D-Glucono-1,5-lactone + NADPH + H+ (R01521, EC 1.1.1.47). Catalysed by glucose 1-dehydrogenase: NP80_2531.
* Deoxyribose <=> 2-Deoxy-D-ribose 5-phosphate. 2-Deoxy-D-ribose 5-phosphate + ADP <=> Deoxyribose + ATP (R02750, EC 2.7.1.15). Catalysed by ribokinase: rbsK.

[Compounds on the reference map, across all species]
Pyruvate; D-Glucose; D-Fructose 6-phosphate; D-Ribose 5-phosphate; D-Glyceraldehyde 3-phosphate; 5-Phospho-alpha-D-ribose 1-diphosphate; D-Ribose; 3-Phospho-D-glycerate; D-Glucono-1,5-lactone; D-Ribulose 5-phosphate; 2-Dehydro-3-deoxy-D-gluconate; beta-D-Glucose; D-Xylulose 5-phosphate; D-Gluconic acid; D-Glycerate; D-Erythrose 4-phosphate; 6-Phospho-D-gluconate; D-Fructose 1,6-bisphosphate; D-Glyceraldehyde; alpha-D-Ribose 1-phosphate; 2-Phospho-D-glycerate; alpha-D-Glucose 6-phosphate; 2-Deoxy-D-ribose 1-phosphate; 2-Deoxy-D-ribose 5-phosphate; D-Ribose 1,5-bisphosphate; beta-D-Glucose 6-phosphate; D-Ribulose 1,5-bisphosphate; 6-Phospho-2-dehydro-D-gluconate; D-Glucono-1,5-lactone 6-phosphate; Deoxyribose; Sedoheptulose; 2-Amino-2-deoxy-D-gluconate; 2-Dehydro-3-deoxy-6-phospho-D-gluconate; Sedoheptulose 7-phosphate; D-arabino-Hex-3-ulose 6-phosphate; 2-Keto-D-gluconic acid; D-Glucosaminate-6-phosphate

This pathway is Pentose phosphate pathway - Burkholderia multivorans ATCC BAA-247.
KEGG pathway bmul00030
Class: Metabolism > Carbohydrate metabolism

The pentose phosphate pathway is a process of glucose turnover that produces NADPH as reducing equivalents and pentoses as essential parts of nucleotides. There are two different phases in the pathway. One is irreversible oxidative phase in which glucose-6P is converted to ribulose-5P by oxidative decarboxylation, and NADPH is generated. The other is reversible non-oxidative phase in which phosphorylated sugars are interconverted to generate xylulose-5P, ribulose-5P, and ribose-5P. Phosphoribosyl pyrophosphate (PRPP) formed from ribose-5P is an activated compound used in the biosynthesis of histidine and purine/pyrimidine nucleotides. This pathway map also shows the Entner-Doudoroff pathway where 6-P-gluconate is dehydrated and then cleaved into pyruvate and glyceraldehyde-3P.

[Modules complete in this genome]
* Pentose phosphate pathway (Pentose phosphate cycle) (M00004)
* PRPP biosynthesis, ribose-5P => PRPP (M00005)
* Pentose phosphate pathway, oxidative phase, glucose-6P => ribulose-5P (M00006)
* Pentose phosphate pathway, non-oxidative phase, fructose-6P => ribose-5P (M00007)
* Entner-Doudoroff pathway, glucose-6P => glyceraldehyde-3P + pyruvate (M00008)

[Related pathways]
* Glycolysis / Gluconeogenesis; Pentose and glucuronate interconversions; Galactose metabolism; Purine metabolism; Pyrimidine metabolism; Histidine metabolism; Glyoxylate and dicarboxylate metabolism; Vitamin B6 metabolism
